One subsystem of bin_151 (hariszaf/microbetag), a genome-scale metabolic model of an organism or community that the file does not name: 8 reactions and 1 gene.
The model file names no subsystems; reactions are grouped by the subsystem or pathway that their identifiers have in BiGG, VMH, KEGG or MetaCyc, so a group may be only a fragment of its pathway.

reaction | equation | compartment | EC | gene rule | PMID
Release of biotin across the basolatral membrane | Biotin [cytosol] ⇌ Biotin [extracellular space] | several | - | bin_151_peg_78 | -
DH23t | 2,3-Dihydroxybenzoate [cytosol] + H+ [cytosol] → 2,3-dihydroxybenzoate [extracellular space] | several | - | - | -
Boundary reactions, cytosol, both ways: 4-Aminobenzoate.
Boundary reactions, extracellular space, leaves the system: Hydroxylamine.
Boundary reactions, cytosol, leaves the system: Isobutyric acid.
Boundary reactions, extracellular space, both ways: Succinate; Thiamin; Trimethylamine.

Subsystem: Transport of unknown mechanism